Pathway: Biosynthesis of nucleotide sugars - Mycoplasmopsis pulmonis
KEGG pathway mpu01250
Organism: Mycoplasmopsis pulmonis (Prokaryotes > Bacteria > Mycoplasmatota > Mycoplasmopsis)
The steps and any description are KEGG's general ones. This genome's genes are matched to them by orthology.
Class: Pathway map

Reactions
* D-Fructose 6-phosphate <=> D-Mannose 6-phosphate. D-Mannose 6-phosphate <=> D-Fructose 6-phosphate (R00772, EC 5.3.1.8). Catalysed by mannose-6-phosphate isomerase: MYPU_7250.
* alpha-D-Glucose => alpha-D-Glucose 6-phosphate. ATP + alpha-D-Glucose <=> ADP + alpha-D-Glucose 6-phosphate (R01786, EC 2.7.1.2). Catalysed by glucokinase: MYPU_2280.
* alpha-D-Glucose 6-phosphate <=> D-Fructose 6-phosphate (R13199, EC 5.3.1.9). Catalysed by glucose-6-phosphate isomerase: MYPU_1310.
